Inositol phosphate metabolism in Acinetobacter baumannii ABNIH3
Subsystem of AGORA2 Acinetobacter baumannii ABNIH3, a genome-scale metabolic model of Acinetobacter baumannii ABNIH3, version 2.01. It holds 3 reactions and 1 gene.

1. Myo-Inositol 1-Phosphatase, EC 3.1.3.25
   H2O + 1D-myo-inositol 1-phosphate(2-) -> myo-inositol + phosphate  (cytosol)
   Genes: ABNIH3_RS39110

2. Myo-Inositol 3-Phosphatase, EC 3.1.3.25
   H2O + 1D-myo-inositol 3-phosphate(2-) -> myo-inositol + phosphate  (cytosol)
   Genes: ABNIH3_RS39110

3. Myo-Inositol 4-Phosphatase, EC 3.1.3.25
   H2O + 1D-myo-inositol 4-phosphate(2-) -> myo-inositol + phosphate  (cytosol)
   Genes: ABNIH3_RS39110